Cardiolipin Biosynthesis CL(14:0/16:1(9Z)/20:4(5Z,8Z,11Z,14Z)/22:1(13Z)) (SMP0096685, PW097708)

Organism: Drosophila melanogaster
Category: Metabolite Pathway / Metabolic

Summary
Cardiolipin (CL) is an important component of the inner mitochondrial membrane where it constitutes about 20% of the total lipid composition. It is essential for the optimal function of numerous enzymes that are involved in mitochondrial energy metabolism (Wikipedia). Cardiolipin biosynthesis occurs mainly in the mitochondria, but there also exists an alternative synthesis route for CDP-diacylglycerol that takes place in the endoplasmic reticulum. This second route may supplement this pathway. All membrane-localized enzymes are coloured dark green in the image. First, dihydroxyacetone phosphate (or glycerone phosphate) from glycolysis is used by the cytosolic enzyme glycerol-3-phosphate dehydrogenase [NAD(+)] to synthesize sn-glycerol 3-phosphate. Second, the mitochondrial outer membrane enzyme glycerol-3-phosphate acyltransferase esterifies an acyl-group to the sn-1 position of sn-glycerol 3-phosphate to form 1-acyl-sn-glycerol 3-phosphate (lysophosphatidic acid or LPA). Third, the enzyme 1-acyl-sn-glycerol-3-phosphate acyltransferase converts LPA into phosphatidic acid (PA or 1,2-diacyl-sn-glycerol 3-phosphate) by esterifying an acyl-group to the sn-2 position of the glycerol backbone. PA is then transferred to the inner mitochondrial membrane to continue cardiolipin synthesis. Fourth, magnesium-dependent phosphatidate cytidylyltransferase catalyzes the conversion of PA into CDP-diacylglycerol. Fifth, CDP-diacylglycerol--glycerol-3-phosphate 3-phosphatidyltransferase synthesizes phosphatidylglycerophosphate (PGP). Sixth, phosphatidylglycerophosphatase and protein-tyrosine phosphatase dephosphorylates PGP to form phosphatidylglycerol (PG). Last, cardiolipin synthase catalyzes the synthesis of cardiolipin by transferring a phosphatidyl group from a second CDP-diacylglycerol to PG. It requires a divalent metal cation cofactor.

Reactions
1. NADH + Dihydroxyacetone phosphate + Hydrogen Ion => NAD + Glycerol 3-phosphate; enzyme: Glycerol-3-phosphate dehydrogenase [NAD(+)], cytoplasmic (Gpdh)
2. Tetradecanoyl-CoA + Glycerol 3-phosphate => Coenzyme A + LPA(14:0/0:0); enzyme: BcDNA.GH07066 (mino)
3. LPA(14:0/0:0) + Palmitoleyl-CoA => Coenzyme A + PA(14:0/16:1(9Z)); enzyme: 1-acyl-sn-glycerol-3-phosphate acyltransferase (Agpat1)
4. Transport: PA(14:0/16:1(9Z)) [Mitochondrial Outer Membrane] => PA(14:0/16:1(9Z)) [Mitochondrial Inner Membrane]
5. Cytidine triphosphate + PA(14:0/16:1(9Z)) => CDP-DG(14:0/16:1(9Z)) + Pyrophosphate; enzyme: Phosphatidate cytidylyltransferase (CdsA-RA); EC 2.7.7.41
6. CDP-DG(14:0/16:1(9Z)) + Glycerol 3-phosphate => Cytidine monophosphate + PGP(14:0/16:1(9Z)); enzyme: CDP-diacylglycerol--glycerol-3-phosphate 3-phosphatidyltransferase (PL D); EC 2.7.8.5
7. Water + PGP(14:0/16:1(9Z)) => PG(14:0/16:1(9Z)) + Phosphate; enzyme: Phosphatidylglycerophosphatase and protein-tyrosine phosphatase 1 (PTPMT1)
8. CDP-DG(20:4(5Z,8Z,11Z,14Z)/22:1(13Z)) + PG(14:0/16:1(9Z)) => Cytidine monophosphate + CL(14:0/16:1(9Z)/20:4(5Z,8Z,11Z,14Z)/22:1(13Z)); enzyme: Probable cardiolipin synthase (CMP-forming) (CLS)

Linked pathways
Glycolysis via Dihydroxyacetone phosphate

Proteins
Phosphatidate cytidylyltransferase (CdsA-RA, B6IDT4); BcDNA.GH07066 (mino, Q9Y137); 1-acyl-sn-glycerol-3-phosphate acyltransferase (Agpat1, Q9VYJ4); Glycerol-3-phosphate dehydrogenase [NAD(+)], cytoplasmic (Gpdh, Q9VML0); CDP-diacylglycerol--glycerol-3-phosphate 3-phosphatidyltransferase (PL D, Q9VE36); Phosphatidylglycerophosphatase and protein-tyrosine phosphatase 1 (PTPMT1, Q9VCI6); Probable cardiolipin synthase (CMP-forming) (CLS, Q9VBN4)

Metabolites
CDP-DG(14:0/16:1(9Z)); CDP-DG(20:4(5Z,8Z,11Z,14Z)/22:1(13Z)); CL(14:0/16:1(9Z)/20:4(5Z,8Z,11Z,14Z)/22:1(13Z)); Coenzyme A; Cytidine monophosphate; Cytidine triphosphate; Dihydroxyacetone phosphate; Glycerol 3-phosphate; Hydrogen Ion; LPA(14:0/0:0); NAD; NADH; PA(14:0/16:1(9Z)); PG(14:0/16:1(9Z)); PGP(14:0/16:1(9Z)); Palmitoleyl-CoA; Phosphate; Pyrophosphate; Tetradecanoyl-CoA; Water

References
PMID 21676256, PMID 22409430, PMID 21985965, PMID 10731132, PMID 12537568, PMID 12537572